CDP-6-deoxy-D-gulose biosynthesis in an organism or community that the file does not name
Subsystem of Leptolyngbya_sp.O-77 (paromita98/RECONSTRUCTION-OF-GENOME-SCALE-METABOLIC-MODEL), a genome-scale metabolic model of an organism or community that the file does not name. It holds 6 reactions and 2 genes.

1. CTP:alpha-D-glucose-1-phosphate cytidylyltransferase (rxn00702_c0), EC 2.7.7.33
   Glucose-1-phosphate + CTP <=> PPi + CDP-glucose  (cytosol)
   Genes: NZ_AP017367_1_1507378_1508148
   KEGG R00956; MetaNetX MNXR99842

2. alpha-D-Glucose 1-phosphate 1,6-phosphomutase (rxn00704_c0), EC 5.4.2.2, 2.7.5.1
   Glucose-1-phosphate <=> D-glucose-6-phosphate  (cytosol)
   Genes: NZ_AP017367_1_5402901_5401276
   KEGG R08639; MetaNetX MNXR102548

3. D-Ribose 1,5-phosphomutase (rxn00778_c0), EC 5.4.2.2, 2.7.5.1
   Ribose 1-phosphate <=> ribose-5-phosphate  (cytosol)
   Genes: NZ_AP017367_1_5402901_5401276
   MetaNetX MNXR106810

4. alpha-D-Hexose 1-phosphate 1,6-phosphomutase (rxn02379_c0), EC 5.4.2.2, 2.7.5.1
   alpha-D-Hexose 1-phosphate <=> alpha-D-Hexose 6-phosphate  (cytosol)
   Genes: NZ_AP017367_1_5402901_5401276
   KEGG R03319; MetaNetX MNXR108091

5. alpha-D-glucose 1,6-phosphomutase (rxn12204_c0), EC 5.4.2.2, 2.7.5.1
   Glucose-1-phosphate <=> beta-D-Glucose 6-phosphate  (cytosol)
   Genes: NZ_AP017367_1_5402901_5401276

6. D-Ribose 1,5-phosphomutase (rxn15115_c0), EC 5.4.2.2, 2.7.5.1
   Ribose 1-phosphate <=> alpha-D-Ribose 5-phosphate  (cytosol)
   Genes: NZ_AP017367_1_5402901_5401276